Pantothenate and CoA biosynthesis in Phocaeicola coprocola CAG:162
Subsystem of 1263040.0 (lanl/friendlyNets), a genome-scale metabolic model of Phocaeicola coprocola CAG:162. It holds 13 reactions and 7 genes.
The model file names no subsystems; reactions are grouped by the subsystem or pathway that their identifiers have in BiGG, VMH, KEGG or MetaCyc, so a group may be only a fragment of its pathway.

1. ATP:pantothenate 4'-phosphotransferase, EC 2.7.1.33
   PAN + ATP => ADP + H+ + 4-phosphopantothenate  (cytosol)
   Genes: CDA71431.1

2. (R)-4'-Phosphopantothenate:L-cysteine ligase, EC 6.3.2.5
   CTP + L-Cysteine + 4-phosphopantothenate => (R)-4'-Phosphopantothenoyl-L-cysteine + PPi + CMP + 2 H+  (cytosol)
   Genes: CDA70507.1

3. N-[(R)-4'-Phosphopantothenoyl]-L-cysteine carboxy-lyase, EC 4.1.1.36
   H+ + (R)-4'-Phosphopantothenoyl-L-cysteine => CO2 + Phosphopantetheine  (cytosol)
   Genes: CDA70507.1

4. ATP:pantetheine-4'-phosphate adenylyltransferase, EC 2.7.7.3
   Phosphopantetheine + ATP => PPi + Dephospho-CoA  (cytosol)
   Genes: CDA73409.1

5. ATP:dephospho-CoA 3'-phosphotransferase, EC 2.7.1.24
   Dephospho-CoA + ATP => ADP + CoA + H+  (cytosol)
   Genes: CDA70818.1

6. (R)-4'-Phosphopantothenate:L-cysteine ligase, EC 6.3.2.5, 6.3.2.51
   ATP + L-Cysteine + 4-phosphopantothenate => PPi + AMP + 2 H+ + (R)-4'-Phosphopantothenoyl-L-cysteine  (cytosol)
   Genes: CDA70507.1

7. ATP:pantothenate 4'-phosphotransferase, EC 2.7.1.33
   N-Pantothenoylcysteine + ATP => ADP + H+ + (R)-4'-Phosphopantothenoyl-L-cysteine  (cytosol)
   Genes: CDA71431.1

8. (R)-Pantoate:NADP+ 2-oxidoreductase, EC 1.1.1.169
   Pantoate + NADP <=> 2-Dehydropantoate + NADPH + H+  (cytosol)
   Genes: CDA73449.1

9. 5,10-Methylenetetrahydrofolate:3-methyl-2-oxobutanoate hydroxymethyltransferase, EC 2.1.2.11
   H2O + 3-Methyl-2-oxobutanoate + 5-10-Methylenetetrahydrofolate <=> Tetrahydrofolate + 2-Dehydropantoate  (cytosol)
   Genes: CDA71581.1

10. ATP:pantothenate 4'-phosphotransferase, EC 2.7.1.33, 2.7.1.34
   Pantetheine + ATP => ADP + H+ + Phosphopantetheine  (cytosol)
   Genes: CDA71431.1

11. CoA:apo-[acyl-carrier-protein] pantetheinephosphotransferase, EC 2.7.8.-, 2.7.8.7
   CoA + apo-ACP => Adenosine 3-5-bisphosphate + ACP  (cytosol)

12. 2,3-Dihydroxy-3-methylbutanoate:NADP+ oxidoreductase (isomerizing), EC 1.1.1.86
   NADPH + H+ + ALCTT => NADP + 2,3-Dihydroxy-isovalerate  (cytosol)

13. 2,3-Dihydroxy-3-methylbutanoate hydro-lyase, EC 4.2.1.9
   2,3-Dihydroxy-isovalerate => 3-Methyl-2-oxobutanoate + H2O  (cytosol)
   Genes: CDA71219.1